AGORA2 Escherichia coli KTE19: Propanoate metabolism
Organism: Escherichia coli KTE19
17 reactions and 36 genes.

- (S)-propane-1,2-diol -> H2O + Propanal in the cytosol. S Propane 1 2 diol dehydratase (EC 4.2.1.28), encoded by (WP_001592195.1 or WE5_RS15565) or (WP_016233301.1 or WE5_RS15555) or (WE5_RS15560 or WP_001592196.1). MetaNetX MNXR7633.
- 2-Hydroxybutyrate + NAD+ <-> 2-Oxobutanoate + H+ + NADH in the cytosol. 2-Hydroxybutyrate:NAD+ Oxidoreductase (EC 1.1.1.27), encoded by WE5_RS07425. Rhea 36374; KEGG R01000; MetaNetX MNXR94796.
- 2-Oxobutanoate + CoA -> Formate + Propanoyl-CoA in the cytosol. 2-Oxobutanoate formate lyase (EC 2.3.1.54), encoded by (WE5_RS09840 or WE5_RS22405 or WE5_RS05630) or WE5_RS09840. MetaNetX MNXR3938.
- H2O + Oxaloacetate + Propanoyl-CoA -> 2-methylcitrate(3-) + CoA + H+ in the cytosol. 2-Methylcitrate Synthase (EC 2.3.3.5), encoded by (WE5_RS01520 or WP_001285915.1) or WE5_RS05305. Rhea 23783; KEGG R00931; MetaNetX MNXR101417.
- 2-methylcitrate(3-) -> (Z)-but-2-ene-1,2,3-tricarboxylate + H2O in the cytosol. 2-methylcitrate dehydratase (EC 4.2.1.79), encoded by WP_001591604.1 or WE5_RS01515. MetaNetX MNXR33677.
- (Z)-but-2-ene-1,2,3-tricarboxylate + H2O -> (2S,3R)-3-hydroxybutane-1,2,3-tricarboxylate in the cytosol. 2-methylisocitrate dehydratase (EC 4.2.1.99), no gene assigned.
- (2S,3R)-3-hydroxybutane-1,2,3-tricarboxylate <-> Pyruvate + Succinate in the cytosol. methylisocitrate lyase (EC 4.1.3.30), encoded by WE5_RS01525 or WP_000052186.1. MetaNetX MNXR3442.
- Malonyl-CoA + Pyruvate <-> Acetyl-CoA + Oxaloacetate in the cytosol. Malonyl CoA pyruvate carboxytransferase, encoded by WE5_RS04020 or WP_000013039.1. MetaNetX MNXR14578.
- (S)-methylmalonyl-CoA(5-) + Pyruvate <-> Oxaloacetate + Propanoyl-CoA in the cytosol. S 2 Methyl 3 oxopropanoyl CoA pyruvate carboxyltransferase, encoded by WP_000013039.1 or WE5_RS04020. MetaNetX MNXR84576.
- choloyl-CoA(4-) + Propanoyl-CoA <-> 3alpha,7alpha,12alpha-trihydroxy-24-oxo-5beta-cholestan-26-oyl-CoA(4-) + CoA in the cytosol. Propanoyl-CoA:acetyl-CoA C-acyltransferase, encoded by WP_024194283.1 or WE5_RS01495.
- phosphate + Propanoyl-CoA -> CoA + Propanoyl phosphate in the cytosol. Phosphate acetyltransferase (EC 2.3.1.8), encoded by WP_000086709.1 or WE5_RS13925. MetaNetX MNXR4501.
- ADP + Propanoyl phosphate <-> ATP + Propionate in the cytosol. Propionate kinase (EC 2.7.2.1), encoded by (WE5_RS09835 or WE5_RS13930 or WP_000095707.1) or WE5_RS09835 or WE5_RS09835. MetaNetX MNXR4375.
- ATP + CoA + Propionate -> ADP + phosphate + Propanoyl-CoA in the cytosol. Acetate Coenzyme A Ligase (ADP-Forming) (EC 6.2.1.13), encoded by (WP_001765299.1 or WE5_RS04950) and (WE5_RS01510 or WP_016233889.1). MetaNetX MNXR95221.
- ATP + CoA + Propionate -> AMP + Propanoyl-CoA + Diphosphate in the cytosol. Acetyl Coenzyme A Synthase (Propionate) (EC 6.2.1.17), encoded by WP_016233889.1 or WE5_RS01510. MetaNetX MNXR95222.
- 3-hydroxypropionate + NAD+ <-> H+ + 3-oxopropanoate + NADH in the cytosol. 3-Hydroxypropionate Dehydrogenase (EC 1.1.1.59), encoded by WE5_RS18380. MetaNetX MNXR161.
- CoA + 3-oxopropanoate + NADP+ <-> H+ + Malonyl-CoA + NADPH in the cytosol. 3-Oxopropanoate:NADP+ oxidoreductase (decarboxylating, CoA-acetylating), encoded by WP_000799949.1 or WP_001289157.1 or WE5_RS08305. MetaNetX MNXR8994.
- Acetoacetate + ATP + CoA -> Acetoacetyl-CoA + AMP + Diphosphate in the cytosol. Acetoacetyl Coenzyme A:Acetate Coa-Transferase (EC 6.2.1.16), encoded by unknown gene and (WP_032149649.1 or WE5_RS16565). Rhea 16120; KEGG R01357; MetaNetX MNXR95136.